Atrazine degradation in Campylobacter jejuni subsp jejuni 1997 1
Subsystem of AGORA2 Campylobacter jejuni subsp jejuni 1997 1, a genome-scale metabolic model of Campylobacter jejuni subsp jejuni 1997 1, version 2.01. It holds 4 reactions and 3 genes.

1. biuret amidohydrolase (BUAMDH)
   Biuret + H2O <-> Allophanate + Ammonium  (cytosol)
   Genes: WP_002851936.1 or CJE16_RS06710

2. Biuret amidohydrolase (BURTADH)
   Biuret + H2O + H+ <-> CO2 + Ammonium + Urea  (cytosol)
   Genes: WP_002851936.1 or CJE16_RS06710

3. 4-(Ethylamino)-2-hydroxy-6-(isopropylamino)-1,3,5-triazine ethylaminohydrolase (EAHTZNEAH)
   H2O + H+ + Hydroxyatrazine <-> Ethylamine + N-Isopropylammelide  (cytosol)
   Genes: WP_002852217.1

4. 4-(Ethylamino)-2-hydroxy-6-(isopropylamino)-1,3,5-triazine ethylaminohydrolase (ETHAHISATEAH)
   2-Chloro-4-hydroxy-6-amino-1,3,5-triazine + H2O <-> Hydrochloric Acid + Ammelide  (cytosol)
   Genes: WP_002852217.1